Organism: Homo sapiens
Category: Metabolic

Reactions:
1. NADH + Dihydroxyacetone phosphate + Hydrogen Ion => NAD + Glycerol 3-phosphate; catalysed by Glycerol-3-phosphate dehydrogenase [NAD(+)], cytoplasmic (GPD1)
2. Docosanoyl-CoA + Glycerol 3-phosphate => Coenzyme A + LPA(22:0/0:0); catalysed by Glycerol-3-phosphate acyltransferase 1, mitochondrial (GPAM)
3. Isotridecanoyl-CoA + LPA(22:0/0:0) => Coenzyme A + PA(22:0/i-13:0); catalysed by 1-acyl-sn-glycerol-3-phosphate acyltransferase alpha (AGPAT1)
4. Water + PA(22:0/i-13:0) => DG(22:0/i-13:0/0:0) + Phosphate; catalysed by Phosphatidate phosphatase LPIN1 (LPIN1)
5. DG(22:0/i-13:0/0:0) + Isooctadecanoyl-CoA => Coenzyme A + TG(22:0/i-13:0/i-18:0); catalysed by Diacylglycerol O-acyltransferase 1 (DGAT1)

Linked pathways:
Glycolysis via Dihydroxyacetone phosphate

Proteins:
Glycerol-3-phosphate acyltransferase 1, mitochondrial (GPAM, Q9HCL2); Glycerol-3-phosphate dehydrogenase [NAD(+)], cytoplasmic (GPD1, P21695); 1-acyl-sn-glycerol-3-phosphate acyltransferase alpha (AGPAT1, Q99943); Diacylglycerol O-acyltransferase 1 (DGAT1, O75907); Phosphatidate phosphatase LPIN1 (LPIN1, Q14693)

Metabolites:
Coenzyme A; DG(22:0/i-13:0/0:0); Dihydroxyacetone phosphate; Docosanoyl-CoA; Glycerol 3-phosphate; Hydrogen Ion; Isooctadecanoyl-CoA; Isotridecanoyl-CoA; LPA(22:0/0:0); NAD; NADH; PA(22:0/i-13:0); Phosphate; TG(22:0/i-13:0/i-18:0); Water

Summary:
A triglyceride (TG, triacylglycerol, TAG, or triacylglyceride) is an ester derived from glycerol and three fatty acids. Triglycerides are the main constituents of body fat in humans and other animals, as well as vegetable fat. They are also present in the blood to enable the bidirectional transference of adipose fat and blood glucose from the liver, and are a major component of human skin oils. (Wikipedia) De novo biosynthesis of triglycerides is also known as the phosphatidic acid pathway, and it is mainly associated with the liver and adipose tissue. All membrane-localized enzymes are coloured dark green in the image. First, dihydroxyacetone phosphate (or glycerone phosphate) from glycolysis is used by the cytosolic enzyme glycerol-3-phosphate dehydrogenase [NAD(+)] to synthesize sn-glycerol 3-phosphate. Second, the mitochondrial outer membrane enzyme glycerol-3-phosphate acyltransferase esterifies an acyl-group to the sn-1 position of sn-glycerol 3-phosphate to form 1-acyl-sn-glycerol 3-phosphate (lysophosphatidic acid or LPA). The next three steps are localized to the endoplasmic reticulum membrane. The enzyme 1-acyl-sn-glycerol-3-phosphate acyltransferase converts LPA into phosphatidic acid (1,2-diacyl-sn-glycerol 3-phosphate) by esterifying an acyl-group to the sn-2 position of the glycerol backbone. Next, magnesium-dependent phosphatidate phosphatase catalyzes the conversion of phosphatidic acid into diacylglycerol. Last, the enzyme diacylglycerol O-acyltransferase synthesizes triacylglycerol from diacylglycerol and a fatty acyl-CoA.

References:
PMID 18238778, PMID 21873652, PMID 16214399, PMID 8944226, PMID 24549054, PMID 7772607, PMID 14702039, PMID 17974005

Pathway: De Novo Triacylglycerol Biosynthesis TG(22:0/i-13:0/i-18:0) (SMP0036531, PW037433)